bja00400 in an organism or community that the file does not name
Subsystem of USDA110_model (diCenzo-Lab/011_2023_Soybean_FBA), a genome-scale metabolic model of an organism or community that the file does not name. It holds 23 reactions and 32 genes.

reaction | equation | compartment | EC | gene rule | PMID
DDPA: Phosphoenolpyruvate:D-erythrose-4-phosphate C-(1-carboxyvinyl)transferase (phosphate hydrolysing, 2-carboxy-2-oxoethyl-forming) | H2O + Phosphoenolpyruvate + D-Erythrose 4-phosphate -> Phosphate + 2-Dehydro-3-deoxy-D-arabino-heptonate 7-phosphate | cytoplasm | 2.5.1.54 | bll4389 or blr3778 | -
DHQS: 2-Dehydro-3-deoxy-D-arabino-heptonate 7-phosphate phosphate-lyase (cyclyzing) | 2-Dehydro-3-deoxy-D-arabino-heptonate 7-phosphate -> Phosphate + 3-Dehydroquinate | cytoplasm | 4.2.3.4 | bll0187 | -
DHQD: 3-Dehydroquinate hydro-lyase | 3-Dehydroquinate -> H2O + 3-Dehydroshikimate | cytoplasm | 4.2.1.10 | bll4292 or bll6386 or blr1201 | -
SHK3Dr: Shikimate:NADP+ 3-oxidoreductase | NADP+ + Shikimate <-> H+ + NADPH + 3-Dehydroshikimate | cytoplasm | 1.1.1.25 | bll1059 or bll3660 or bll6391 or bll6392 or bll7412 or blr2257 or blr3543 or blr3858 | -
SHKK: ATP:shikimate 3-phosphotransferase | ATP + Shikimate -> H+ + ADP + Shikimate 5-phosphate | cytoplasm | 2.7.1.71 | bll0188 | -
PSCVT: Phosphoenolpyruvate:3-phosphoshikimate 5-O-(1-carboxyvinyl)-transferase | Phosphoenolpyruvate + Shikimate 5-phosphate <-> Phosphate + 5-O-(1-Carboxyvinyl)-3-phosphoshikimate | cytoplasm | 2.5.1.19 | blr0738 | -
CHORS: 5-O-(1-Carboxyvinyl)-3-phosphoshikimate phosphate-lyase (chorismate-forming) | 5-O-(1-Carboxyvinyl)-3-phosphoshikimate -> Phosphate + chorismate | cytoplasm | 4.2.3.5 | blr2631 | -
ANS1: Chorismate pyruvate-lyase (amino-accepting) | L-Glutamine + chorismate -> H+ + L-Glutamate + Pyruvate + Anthranilate | cytoplasm | 4.1.3.27 | blr2489 | -
ANPRT: N-(5-Phospho-D-ribosyl)anthranilate:pyrophosphate phosphoribosyl-transferase | 5-Phospho-alpha-D-ribose 1-diphosphate + Anthranilate <-> Diphosphate + N-(5-Phospho-D-ribosyl)anthranilate | cytoplasm | 2.4.2.18 | bll2049 or blr4809 | -
PRAI: N-(5-Phospho-beta-D-ribosyl)anthranilate ketol-isomerase | N-(5-Phospho-D-ribosyl)anthranilate -> 1-(2-Carboxyphenylamino)-1-deoxy-D-ribulose 5-phosphate | cytoplasm | 5.3.1.24 | bll8013 or blr0744 | -
IGPS: 1-(2-Carboxyphenylamino)-1-deoxy-D-ribulose-5-phosphate carboxy-lyase(cyclizing) | H+ + 1-(2-Carboxyphenylamino)-1-deoxy-D-ribulose 5-phosphate -> H2O + CO2 + C'-(3-Indolyl)-glycerol 3-phosphate | cytoplasm | 4.1.1.48 | blr4810 | -
TRPS1: L-serine hydro-lyase [adding 1-C-(indol-3-yl)glycerol 3-phosphate; L-tryptophan and glyceraldehyde-3-phosphate-forming] | H+ + L-Serine + C'-(3-Indolyl)-glycerol 3-phosphate <-> H2O + L-Tryptophan + D-Glyceraldehyde 3-phosphate | cytoplasm | 4.2.1.20 | blr0745 and blr0746 | -
TRPS3: (1S,2R)-1-C-(indol-3-yl)glycerol 3-phosphate D-glyceraldehyde-3-phosphate-lyase | H+ + C'-(3-Indolyl)-glycerol 3-phosphate <-> D-Glyceraldehyde 3-phosphate + Indole | cytoplasm | 4.2.1.20 | blr0746 | -
TRPS2: L-serine hydro-lyase (adding indole; L-tryptophan-forming) | L-Serine + Indole -> H2O + L-Tryptophan | cytoplasm | 4.2.1.20 | blr0745 | -
PHETA1: L-Phenylalanine:2-oxoglutarate aminotransferase | 2-Oxoglutarate + L-Phenylalanine <-> L-Glutamate + Phenylpyruvate | cytoplasm | 2.6.1.1, 2.6.1.9 | (bll7416 and blr3619 and blr3627) or (bll1397 and blr6225) | -
TYRTA: L-tyrosine:2-oxoglutarate aminotransferase | 2-Oxoglutarate + L-Tyrosine <-> L-Glutamate + 3-(4-Hydroxyphenyl)pyruvate | cytoplasm | 2.6.1.1, 2.6.1.9 | (bll7416 and blr3619 and blr3627) or (bll1397 and blr6225) | -
ANS2: chorismate pyruvate-lyase (amino-accepting; anthranilate-forming) | chorismate + NH3 -> H2O + H+ + Pyruvate + Anthranilate | cytoplasm | 4.1.3.27 | blr2489 | -
CHORM: Chorismate pyruvatemutase | chorismate <-> Prephenate | cytoplasm | 5.4.99.5 | - | -
A2OAT: L-arogenate:2-oxoglutarate aminotransferase | L-Aspartate + Prephenate -> Oxaloacetate + L-Arogenate | cytoplasm | 2.6.1.57, 2.6.1.78 | - | -
AROH: L-arogenate hydro-lyase (decarboxylating; L-phenylalanine-forming) | H+ + L-Arogenate -> H2O + CO2 + L-Phenylalanine | cytoplasm | 4.2.1.51 | bll1421 | -
LARGNOR: L-arogenate:NAD+ oxidoreductase | NAD+ + L-Arogenate -> NADH + CO2 + L-Tyrosine | cytoplasm | 1.3.1.43, 1.3.1.79 | bll1396 | -
PPND: Prephenate:NAD+ oxidoreductase(decarboxylating) | NAD+ + Prephenate -> NADH + CO2 + 3-(4-Hydroxyphenyl)pyruvate | cytoplasm | 1.3.1.12 | bll1396 | -
PPNDH: prephenate hydro-lyase (decarboxylating; phenylpyruvate-forming) | H+ + Prephenate -> H2O + CO2 + Phenylpyruvate | cytoplasm | 4.2.1.51 | bll1421 | -

Genes: bll2049, blr4809, blr2489, bll1421, blr2631, bll4389, blr3778, bll4292, bll6386, blr1201, bll0187, blr4810, bll1396, bll7416, blr3619, blr3627, bll1397, blr6225, bll8013, blr0744, blr0738, bll1059, bll3660, bll6391, bll6392, bll7412, blr2257, blr3543, blr3858, bll0188, blr0745, blr0746